Cardiolipin Biosynthesis CL(18:1(11Z)/18:0/22:5(7Z,10Z,13Z,16Z,19Z)/18:0) (SMP0078728, PW079744)

Organism: Bos taurus
Category: Metabolic
Propagated by homology from PW029407

Summary
Cardiolipin (CL) is an important component of the inner mitochondrial membrane where it constitutes about 20% of the total lipid composition. It is essential for the optimal function of numerous enzymes that are involved in mitochondrial energy metabolism. (Wikipedia) Cardiolipin biosynthesis occurs mainly in the mitochondria, but there also exists an alternative synthesis route for CDP-diacylglycerol that takes place in the endoplasmic reticulum. This second route may supplement this pathway. All membrane-localized enzymes are coloured dark green in the image. First, dihydroxyacetone phosphate (or glycerone phosphate) from glycolysis is used by the cytosolic enzyme glycerol-3-phosphate dehydrogenase [NAD(+)] to synthesize sn-glycerol 3-phosphate. Second, the mitochondrial outer membrane enzyme glycerol-3-phosphate acyltransferase esterifies an acyl-group to the sn-1 position of sn-glycerol 3-phosphate to form 1-acyl-sn-glycerol 3-phosphate (lysophosphatidic acid or LPA). Third, the enzyme 1-acyl-sn-glycerol-3-phosphate acyltransferase converts LPA into phosphatidic acid (PA or 1,2-diacyl-sn-glycerol 3-phosphate) by esterifying an acyl-group to the sn-2 position of the glycerol backbone. PA is then transferred to the inner mitochondrial membrane to continue cardiolipin synthesis. Fourth, magnesium-dependent phosphatidate cytidylyltransferase catalyzes the conversion of PA into CDP-diacylglycerol. Fifth, CDP-diacylglycerol--glycerol-3-phosphate 3-phosphatidyltransferase synthesizes phosphatidylglycerophosphate (PGP). Sixth, phosphatidylglycerophosphatase and protein-tyrosine phosphatase dephosphorylates PGP to form phosphatidylglycerol (PG). Last, cardiolipin synthase catalyzes the synthesis of cardiolipin by transferring a phosphatidyl group from a second CDP-diacylglycerol to PG. It requires a divalent metal cation cofactor.

Steps
1. NADH + Dihydroxyacetone phosphate + Hydrogen Ion => NAD + Glycerol 3-phosphate; catalyst: Glycerol-3-phosphate dehydrogenase [NAD(+)], cytoplasmic (GPD1)
2. Glycerol 3-phosphate + cis-Vaccenoyl-CoA => Coenzyme A + LPA(18:1(11Z)/0:0); catalyst: Dihydroxyacetone phosphate acyltransferase (GNPAT)
3. Stearoyl-CoA + LPA(18:1(11Z)/0:0) => Coenzyme A + PA(18:1(11Z)/18:0); catalyst: 1-acyl-sn-glycerol-3-phosphate acyltransferase delta (AGPAT4)
4. Transport: PA(18:1(11Z)/18:0) [Mitochondrial Outer Membrane] => PA(18:1(11Z)/18:0) [Mitochondrial Inner Membrane]
5. Cytidine triphosphate + PA(18:1(11Z)/18:0) => CDP-DG(18:1(11Z)/18:0) + Pyrophosphate; catalyst: Phosphatidate cytidylyltransferase 2 (CDS2); EC 2.7.7.41
6. CDP-DG(18:1(11Z)/18:0) + Glycerol 3-phosphate => Cytidine monophosphate + PGP(18:1(11Z)/18:0); catalyst: CDP-diacylglycerol--glycerol-3-phosphate 3-phosphatidyltransferase, mitochondrial (PGS1); EC 2.7.8.5
7. Water + PGP(18:1(11Z)/18:0) => Phosphate + PG(18:1(11Z)/18:0); catalyst: Protein tyrosine phosphatase, mitochondrial 1 (PTPMT1)
8. CDP-DG(22:5(7Z,10Z,13Z,16Z,19Z)/18:0) + PG(18:1(11Z)/18:0) => Cytidine monophosphate + CL(18:1(11Z)/18:0/22:5(7Z,10Z,13Z,16Z,19Z)/18:0); catalyst: CRLS1 protein (CRLS1)

Linked pathways
Glycolysis via Dihydroxyacetone phosphate

Proteins
Glycerol-3-phosphate dehydrogenase [NAD(+)], cytoplasmic (GPD1, Q5EA88); Phosphatidate cytidylyltransferase 2 (CDS2, A0JNC1); Dihydroxyacetone phosphate acyltransferase (GNPAT, A4IF87); CDP-diacylglycerol--glycerol-3-phosphate 3-phosphatidyltransferase, mitochondrial (PGS1, Q2KJ28); CRLS1 protein (CRLS1, A5PJS7); Protein tyrosine phosphatase, mitochondrial 1 (PTPMT1, Q2NKZ7); 1-acyl-sn-glycerol-3-phosphate acyltransferase delta (AGPAT4, Q5E9R2)

Metabolites
CDP-DG(18:1(11Z)/18:0); CDP-DG(22:5(7Z,10Z,13Z,16Z,19Z)/18:0); CL(18:1(11Z)/18:0/22:5(7Z,10Z,13Z,16Z,19Z)/18:0); Coenzyme A; Cytidine monophosphate; Cytidine triphosphate; Dihydroxyacetone phosphate; Glycerol 3-phosphate; Hydrogen Ion; LPA(18:1(11Z)/0:0); NAD; NADH; PA(18:1(11Z)/18:0); PG(18:1(11Z)/18:0); PGP(18:1(11Z)/18:0); Phosphate; Pyrophosphate; Stearoyl-CoA; Water; cis-Vaccenoyl-CoA

References
PMID 22409430